Drug metabolism - cytochrome P450 in Neisseria meningitidis
Subsystem of 487.517 (emmamglass/PATHGENN), a genome-scale metabolic model of Neisseria meningitidis. It holds 4 reactions and 6 genes.
The model file names no subsystems; reactions are grouped by the subsystem or pathway that their identifiers have in BiGG, VMH, KEGG or MetaCyc, so a group may be only a fragment of its pathway.
Identifiers like lss:NCTC12082_02216 are KEGG genes, often of other species, which seem to stand in for this genome's matching genes.

1. 4-Glutathionyl Cyclophosphamide Hydrolase (rxn11808_c), EC 2.5.1.18
   Aldophosphamide + GSH <=> 4-Glutathionyl cyclophosphamide + H2O  (cytosol)
   Genes: lss:NCTC12082_02216 or calo:Cal7507_4477

2. 2-phenyl-1,3-propanediol monocarbamate:NAD+ oxidoreductase (rxn11834_c), EC 1.1.1.1
   2-Phenyl-1,3-propanediol monocarbamate + NAD <=> 3-Carbamoyl-2-phenylpropionaldehyde + NADH + H+  (cytosol)
   Genes: std:SPPN_10495 or nme:NMB1304 or nmz:NMBNZ0533_0584 or halr:EFA46_010005

3. 4-hydroxy-5-phenyltetrahydro-1,3-oxazin-2-one:NAD+ oxidoreductase (rxn11838_c), EC 1.1.1.1
   4-Hydroxy-5-phenyltetrahydro-1,3-oxazin-2-one + NAD => 5-Phenyl-1,3-oxazinane-2,4-dione + NADH + H+  (cytosol)
   Genes: std:SPPN_10495 or nme:NMB1304 or nmz:NMBNZ0533_0584 or halr:EFA46_010005

4. alcophosphamide:NAD+ oxidoreductase (rxn11809_c), EC 1.1.1.1
   NADH + H+ + Aldophosphamide <=> Alcophosphamide + NAD  (cytosol)
   Genes: std:SPPN_10495 or nme:NMB1304 or nmz:NMBNZ0533_0584 or halr:EFA46_010005

Genes: lss:NCTC12082_02216, calo:Cal7507_4477, std:SPPN_10495, nme:NMB1304, nmz:NMBNZ0533_0584, halr:EFA46_010005